Pathway: 2-Oxocarboxylic acid metabolism - Bordetella bronchialis
KEGG pathway bbro01210
Organism: Bordetella bronchialis (Prokaryotes > Bacteria > Betaproteobacteria > Bordetella)
Genes are placed on KEGG's reference pathway by orthology. The organism may not use every step.
Class: Pathway map

[Valine/isoleucine biosynthesis, pyruvate => valine / 2-oxobutanoate => isoleucine (module M00019, complete in this genome)]
Step 1: Pyruvate => (S)-2-Acetolactate. (S)-2-Acetolactate + CO2 <=> 2 Pyruvate (R00226, EC 2.2.1.6). Catalysed by acetolactate synthase I/II/III large subunit: BAU06_00430, BAU06_03170, BAU06_05235, BAU06_08610, BAU06_13960, BAU06_14935, BAU06_19195, BAU06_20330; acetolactate synthase I/III small subunit: BAU06_19190.
Step 2: (S)-2-Acetolactate <=> 3-Hydroxy-3-methyl-2-oxobutanoic acid (R05071, EC 1.1.1.86). Catalysed by ketol-acid reductoisomerase: BAU06_19185.
Step 3: 3-Hydroxy-3-methyl-2-oxobutanoic acid => (R)-2,3-Dihydroxy-3-methylbutanoate. (R)-2,3-Dihydroxy-3-methylbutanoate + NADP+ <=> 3-Hydroxy-3-methyl-2-oxobutanoic acid + NADPH + H+ (R04440, EC 1.1.1.86). Catalysed by ketol-acid reductoisomerase: BAU06_19185.
- Alternative to steps 2-3: (S)-2-Acetolactate => (R)-2,3-Dihydroxy-3-methylbutanoate. (R)-2,3-Dihydroxy-3-methylbutanoate + NADP+ <=> (S)-2-Acetolactate + NADPH + H+ (R04439, EC 1.1.1.86). Catalysed by ketol-acid reductoisomerase: BAU06_19185.
Step 4: (R)-2,3-Dihydroxy-3-methylbutanoate => 3-Methyl-2-oxobutanoic acid. (R)-2,3-Dihydroxy-3-methylbutanoate <=> 3-Methyl-2-oxobutanoic acid + H2O (R04441, EC 4.2.1.9). Catalysed by dihydroxy-acid dehydratase: BAU06_01840, BAU06_20520.
Step 5: 3-Methyl-2-oxobutanoic acid <=> L-Valine. L-Valine + 2-Oxoglutarate <=> 3-Methyl-2-oxobutanoic acid + L-Glutamate (R01214, EC 2.6.1.42). Catalysed by branched-chain amino acid aminotransferase: BAU06_05550.
Step 6: New starting compound: 2-Oxobutanoate => (S)-2-Aceto-2-hydroxybutanoate. Pyruvate + 2-Oxobutanoate <=> (S)-2-Aceto-2-hydroxybutanoate + CO2 (R08648, EC 2.2.1.6). Catalysed by acetolactate synthase I/II/III large subunit: BAU06_00430, BAU06_03170, BAU06_05235, BAU06_08610, BAU06_13960, BAU06_14935, BAU06_19195, BAU06_20330; acetolactate synthase I/III small subunit: BAU06_19190.
Step 7: (S)-2-Aceto-2-hydroxybutanoate <=> (R)-3-Hydroxy-3-methyl-2-oxopentanoate (R05069, EC 1.1.1.86). Catalysed by ketol-acid reductoisomerase: BAU06_19185.
Step 8: (R)-3-Hydroxy-3-methyl-2-oxopentanoate => (R)-2,3-Dihydroxy-3-methylpentanoate. (R)-2,3-Dihydroxy-3-methylpentanoate + NADP+ <=> (R)-3-Hydroxy-3-methyl-2-oxopentanoate + NADPH + H+ (R05068, EC 1.1.1.86). Catalysed by ketol-acid reductoisomerase: BAU06_19185.
Step 9: (R)-2,3-Dihydroxy-3-methylpentanoate => (S)-3-Methyl-2-oxopentanoic acid. (R)-2,3-Dihydroxy-3-methylpentanoate <=> (S)-3-Methyl-2-oxopentanoic acid + H2O (R05070, EC 4.2.1.9). Catalysed by dihydroxy-acid dehydratase: BAU06_01840, BAU06_20520.
Step 10: (S)-3-Methyl-2-oxopentanoic acid <=> L-Isoleucine. L-Isoleucine + 2-Oxoglutarate <=> (S)-3-Methyl-2-oxopentanoic acid + L-Glutamate (R02199, EC 2.6.1.42). Catalysed by branched-chain amino acid aminotransferase: BAU06_05550.

[Citrate cycle, first carbon oxidation, oxaloacetate => 2-oxoglutarate (module M00010, complete in this genome)]
Step 1: Oxaloacetate + Acetyl-CoA => Citrate. Citrate + CoA <=> Acetyl-CoA + H2O + Oxaloacetate (R00351, EC 2.3.3.1, 2.3.3.5). Catalysed by citrate synthase: BAU06_13635, BAU06_18310, BAU06_19715, BAU06_22045; 2-methylcitrate synthase: BAU06_18350.
Step 2: Citrate => Isocitrate. Citrate <=> cis-Aconitate + H2O (R01325, EC 4.2.1.3). Catalysed by aconitate hydratase: BAU06_04235, BAU06_07690, BAU06_20895; aconitate hydratase 2 / 2-methylisocitrate dehydratase: BAU06_18480. Then: Isocitrate <=> cis-Aconitate + H2O (R01900, EC 4.2.1.3). Catalysed by aconitate hydratase: BAU06_04235, BAU06_07690, BAU06_20895; aconitate hydratase 2 / 2-methylisocitrate dehydratase: BAU06_18480. Alternatively: Citrate <=> Isocitrate (R01324, EC 4.2.1.3). Catalysed by aconitate hydratase: BAU06_04235, BAU06_07690, BAU06_20895; aconitate hydratase 2 / 2-methylisocitrate dehydratase: BAU06_18480.
Step 3: Isocitrate => 2-Oxoglutarate. Isocitrate + NADP+ <=> Oxalosuccinate + NADPH + H+ (R01899, EC 1.1.1.42). Catalysed by isocitrate dehydrogenase: BAU06_01385, BAU06_19635. Then: Oxalosuccinate <=> 2-Oxoglutarate + CO2 (R00268, EC 1.1.1.42). Catalysed by isocitrate dehydrogenase: BAU06_01385, BAU06_19635. Alternatively: Isocitrate + NADP+ <=> 2-Oxoglutarate + CO2 + NADPH + H+ (R00267, EC 1.1.1.42). Catalysed by isocitrate dehydrogenase: BAU06_01385, BAU06_19635.

[Ornithine biosynthesis, glutamate => ornithine (module M00028, complete in this genome)]
Step 1: L-Glutamate => N-Acetyl-L-glutamate. Acetyl-CoA + L-Glutamate <=> CoA + N-Acetyl-L-glutamate (R00259, EC 2.3.1.1). Catalysed by glutamate N-acetyltransferase / amino-acid N-acetyltransferase: BAU06_22865; amino-acid N-acetyltransferase: BAU06_16970.
Step 2: N-Acetyl-L-glutamate => N-Acetyl-L-glutamate 5-phosphate. ATP + N-Acetyl-L-glutamate <=> ADP + N-Acetyl-L-glutamate 5-phosphate (R02649, EC 2.7.2.8). Catalysed by acetylglutamate kinase: BAU06_23955.
Step 3: N-Acetyl-L-glutamate 5-phosphate => N-Acetyl-L-glutamate 5-semialdehyde. N-Acetyl-L-glutamate 5-semialdehyde + Orthophosphate + NADP+ <=> N-Acetyl-L-glutamate 5-phosphate + NADPH + H+ (R03443, EC 1.2.1.38). Catalysed by N-acetyl-gamma-glutamyl-phosphate reductase: BAU06_22510.
Step 4: N-Acetyl-L-glutamate 5-semialdehyde => N-Acetylornithine. N-Acetylornithine + 2-Oxoglutarate <=> N-Acetyl-L-glutamate 5-semialdehyde + L-Glutamate (R02283, EC 2.6.1.11). Catalysed by acetylornithine/N-succinyldiaminopimelate aminotransferase: BAU06_00505.
Step 5: N-Acetylornithine => L-Ornithine. N-Acetylornithine + H2O <=> Acetate + L-Ornithine (R00669, EC 3.5.1.16). Catalysed by acetylornithine deacetylase: BAU06_07765, BAU06_13890. Alternatively: N-Acetylornithine + L-Glutamate <=> L-Ornithine + N-Acetyl-L-glutamate (R02282, EC 2.3.1.35). Catalysed by glutamate N-acetyltransferase / amino-acid N-acetyltransferase: BAU06_22865.

[Leucine biosynthesis, 2-oxoisovalerate => 2-oxoisocaproate (module M00432, complete in this genome)]
Step 1: 3-Methyl-2-oxobutanoic acid + Acetyl-CoA => alpha-Isopropylmalate. alpha-Isopropylmalate + CoA <=> Acetyl-CoA + 3-Methyl-2-oxobutanoic acid + H2O (R01213, EC 2.3.3.13). Catalysed by 2-isopropylmalate synthase: BAU06_00640.
Step 2: alpha-Isopropylmalate => (2R,3S)-3-Isopropylmalate. alpha-Isopropylmalate <=> 2-Isopropylmaleate + H2O (R03968, EC 4.2.1.33). Catalysed by 3-isopropylmalate/(R)-2-methylmalate dehydratase large subunit: BAU06_01200, BAU06_04330, BAU06_07235, BAU06_09545, BAU06_12120, BAU06_13180, BAU06_19905, BAU06_23230; 3-isopropylmalate/(R)-2-methylmalate dehydratase small subunit: BAU06_01195, BAU06_04335, BAU06_07240, BAU06_09550, BAU06_12125, BAU06_13185, BAU06_19910, BAU06_23225. Then: (2R,3S)-3-Isopropylmalate <=> 2-Isopropylmaleate + H2O (R04001, EC 4.2.1.33). Catalysed by 3-isopropylmalate/(R)-2-methylmalate dehydratase large subunit: BAU06_01200, BAU06_04330, BAU06_07235, BAU06_09545, BAU06_12120, BAU06_13180, BAU06_19905, BAU06_23230; 3-isopropylmalate/(R)-2-methylmalate dehydratase small subunit: BAU06_01195, BAU06_04335, BAU06_07240, BAU06_09550, BAU06_12125, BAU06_13185, BAU06_19910, BAU06_23225.
Step 3: (2R,3S)-3-Isopropylmalate => 4-Methyl-2-oxopentanoate. (2R,3S)-3-Isopropylmalate + NAD+ <=> (2S)-2-Isopropyl-3-oxosuccinate + NADH + H+ (R04426, EC 1.1.1.85). Catalysed by 3-isopropylmalate dehydrogenase: BAU06_09555, BAU06_12030, BAU06_23220. Then: 4-Methyl-2-oxopentanoate + CO2 <=> (2S)-2-Isopropyl-3-oxosuccinate (R01652). Non-enzymatic.

[Ectoine biosynthesis, aspartate => ectoine (module M00033, complete in this genome)]
Step 1: L-Aspartate => 4-Phospho-L-aspartate. ATP + L-Aspartate <=> ADP + 4-Phospho-L-aspartate (R00480, EC 2.7.2.4). Catalysed by aspartate kinase: BAU06_07175.
Step 2: 4-Phospho-L-aspartate => L-Aspartate 4-semialdehyde. L-Aspartate 4-semialdehyde + Orthophosphate + NADP+ <=> 4-Phospho-L-aspartate + NADPH + H+ (R02291, EC 1.2.1.11). Catalysed by aspartate-semialdehyde dehydrogenase: BAU06_09560.
Step 3: L-Aspartate 4-semialdehyde => L-2,4-Diaminobutanoate. L-Glutamate + L-Aspartate 4-semialdehyde <=> 2-Oxoglutarate + L-2,4-Diaminobutanoate (R06977, EC 2.6.1.76). Catalysed by diaminobutyrate-2-oxoglutarate transaminase: BAU06_08660, BAU06_10730.
Step 4: L-2,4-Diaminobutanoate => N(gamma)-Acetyldiaminobutyrate. L-2,4-Diaminobutanoate + Acetyl-CoA <=> N(gamma)-Acetyldiaminobutyrate + CoA (R06978, EC 2.3.1.178). Catalysed by L-2,4-diaminobutyric acid acetyltransferase: BAU06_08655.
Step 5: N(gamma)-Acetyldiaminobutyrate => Ectoine. N(gamma)-Acetyldiaminobutyrate <=> H2O + Ectoine (R06979, EC 4.2.1.108). Catalysed by L-ectoine synthase: ectC (BAU06_08665).

[Isoleucine biosynthesis, pyruvate => 2-oxobutanoate (module M00535, partly present)]
Step 1: Pyruvate => (R)-2-Methylmalate. Reaction R07399. No gene is listed for this step.
Step 2: (R)-2-Methylmalate => 2-Methylmaleate. (R)-2-Methylmalate <=> 2-Methylmaleate + H2O (R03896, EC 4.2.1.35). Catalysed by 3-isopropylmalate/(R)-2-methylmalate dehydratase large subunit: BAU06_01200, BAU06_04330, BAU06_07235, BAU06_09545, BAU06_12120, BAU06_13180, BAU06_19905, BAU06_23230; 3-isopropylmalate/(R)-2-methylmalate dehydratase small subunit: BAU06_01195, BAU06_04335, BAU06_07240, BAU06_09550, BAU06_12125, BAU06_13185, BAU06_19910, BAU06_23225.
Step 3: 2-Methylmaleate => D-erythro-3-Methylmalate. 2-Methylmaleate + H2O <=> D-erythro-3-Methylmalate (R03898, EC 4.2.1.35). Catalysed by 3-isopropylmalate/(R)-2-methylmalate dehydratase large subunit: BAU06_01200, BAU06_04330, BAU06_07235, BAU06_09545, BAU06_12120, BAU06_13180, BAU06_19905, BAU06_23230; 3-isopropylmalate/(R)-2-methylmalate dehydratase small subunit: BAU06_01195, BAU06_04335, BAU06_07240, BAU06_09550, BAU06_12125, BAU06_13185, BAU06_19910, BAU06_23225.
Step 4: D-erythro-3-Methylmalate => 2-Oxobutanoate. 2-Oxobutanoate + CO2 + NADH + H+ <=> D-erythro-3-Methylmalate + NAD+ (R00994, EC 1.1.1.85). Catalysed by 3-isopropylmalate dehydrogenase: BAU06_09555, BAU06_12030, BAU06_23220.

[Further reactions]
- Links 2-Oxoglutarate + L-Phenylalanine and L-Glutamate + Phenylpyruvate. L-Phenylalanine + 2-Oxoglutarate <=> Phenylpyruvate + L-Glutamate (R00694, EC 2.6.1.1). Catalysed by aspartate aminotransferase: BAU06_01985, BAU06_05805, BAU06_10970.
- Links 2-Oxoglutarate + L-Tyrosine and L-Glutamate + 3-(4-Hydroxyphenyl)pyruvate. L-Tyrosine + 2-Oxoglutarate <=> 3-(4-Hydroxyphenyl)pyruvate + L-Glutamate (R00734, EC 2.6.1.1). Catalysed by aspartate aminotransferase: BAU06_01985, BAU06_05805, BAU06_10970.
- 2-Oxoglutarate => Succinyl-CoA. 2-Oxoglutarate + CoA + NAD+ <=> Succinyl-CoA + CO2 + NADH + H+ (R08549, EC 1.2.1.105). Catalysed by 2-oxoglutarate dehydrogenase E1 component: BAU06_18290; dihydrolipoyl dehydrogenase: BAU06_11150, BAU06_11205, BAU06_18280; 2-oxoglutarate dehydrogenase E2 component (dihydrolipoamide succinyltransferase): BAU06_18285.
- 2-Oxoadipate => Glutaryl-CoA. 2-Oxoadipate + CoA + NAD+ <=> Glutaryl-CoA + CO2 + NADH + H+ (R01933, EC 1.2.1.-). Catalysed by dihydrolipoyl dehydrogenase: BAU06_11150, BAU06_11205, BAU06_18280; 2-oxoglutarate dehydrogenase E2 component (dihydrolipoamide succinyltransferase): BAU06_18285.
- 2-Oxoadipate <=> L-2-Aminoadipate. L-2-Aminoadipate + 2-Oxoglutarate <=> 2-Oxoadipate + L-Glutamate (R01939, EC 2.6.1.39). Catalysed by 2-aminoadipate transaminase: BAU06_25080.
- Pyruvate => Acetyl-CoA. Pyruvate + CoA + NAD+ <=> Acetyl-CoA + CO2 + NADH + H+ (R00209, EC 1.2.1.104). Catalysed by pyruvate dehydrogenase E1 component: BAU06_11195, BAU06_14925; dihydrolipoyl dehydrogenase: BAU06_11150, BAU06_11205, BAU06_18280; pyruvate dehydrogenase E2 component (dihydrolipoyllysine-residue acetyltransferase): BAU06_11200, BAU06_15515.
- 3-Methyl-2-oxobutanoic acid => 2-Methylpropanoyl-CoA. 3-Methyl-2-oxobutanoic acid + CoA + NAD+ <=> 2-Methylpropanoyl-CoA + CO2 + NADH + H+ (R01210, EC 1.2.1.25). Catalysed by dihydrolipoyl dehydrogenase: BAU06_11150, BAU06_11205, BAU06_18280; 2-oxoisovalerate dehydrogenase E1 component: BAU06_15520.
- 2-Oxobutanoate <=> (S)-2-Aminobutanoate. (S)-2-Aminobutanoate + 2-Oxoglutarate <=> 2-Oxobutanoate + L-Glutamate (R10991, EC 2.6.1.42). Catalysed by branched-chain amino acid aminotransferase: BAU06_05550.
- (S)-3-Methyl-2-oxopentanoic acid => (S)-2-Methylbutanoyl-CoA. (S)-3-Methyl-2-oxopentanoic acid + CoA + NAD+ <=> (S)-2-Methylbutanoyl-CoA + CO2 + NADH + H+ (R03171, EC 1.2.1.25). Catalysed by dihydrolipoyl dehydrogenase: BAU06_11150, BAU06_11205, BAU06_18280; 2-oxoisovalerate dehydrogenase E1 component: BAU06_15520.
- Oxaloacetate <=> L-Aspartate. L-Aspartate + 2-Oxoglutarate <=> Oxaloacetate + L-Glutamate (R00355, EC 2.6.1.1). Catalysed by aspartate aminotransferase: BAU06_01985, BAU06_05805, BAU06_10970.
- alpha-Isopropylmalate => (2R,3S)-3-Isopropylmalate. (2R,3S)-3-Isopropylmalate <=> alpha-Isopropylmalate (R10170, EC 4.2.1.33). Catalysed by 3-isopropylmalate/(R)-2-methylmalate dehydratase large subunit: BAU06_01200, BAU06_04330, BAU06_07235, BAU06_09545, BAU06_12120, BAU06_13180, BAU06_19905, BAU06_23230; 3-isopropylmalate/(R)-2-methylmalate dehydratase small subunit: BAU06_01195, BAU06_04335, BAU06_07240, BAU06_09550, BAU06_12125, BAU06_13185, BAU06_19910, BAU06_23225.
- (2R,3S)-3-Isopropylmalate => 4-Methyl-2-oxopentanoate. (2R,3S)-3-Isopropylmalate + NAD+ <=> 4-Methyl-2-oxopentanoate + CO2 + NADH + H+ (R10052, EC 1.1.1.85). Catalysed by 3-isopropylmalate dehydrogenase: BAU06_09555, BAU06_12030, BAU06_23220.
- 4-Methyl-2-oxopentanoate <=> L-Leucine. L-Leucine + 2-Oxoglutarate <=> 4-Methyl-2-oxopentanoate + L-Glutamate (R01090, EC 2.6.1.42). Catalysed by branched-chain amino acid aminotransferase: BAU06_05550.
- 4-Methyl-2-oxopentanoate => 3-Methylbutanoyl-CoA. 4-Methyl-2-oxopentanoate + CoA + NAD+ <=> 3-Methylbutanoyl-CoA + CO2 + NADH + H+ (R01651, EC 1.2.1.25). Catalysed by dihydrolipoyl dehydrogenase: BAU06_11150, BAU06_11205, BAU06_18280; 2-oxoisovalerate dehydrogenase E1 component: BAU06_15520.
- L-Alanine <=> Pyruvate. L-Alanine + Glyoxylate <=> Pyruvate + Glycine (R00369, EC 2.6.1.44, 2.6.1.-). Catalysed by alanine-glyoxylate transaminase / serine-glyoxylate transaminase / serine-pyruvate transaminase: BAU06_13285; 2-aminoadipate transaminase: BAU06_25080.
- 2-(2'-Methylthio)ethylmalic acid <=> 3-(2'-Methylthio)ethylmalic acid (R08620, EC 4.2.1.170). Catalysed by 3-isopropylmalate/(R)-2-methylmalate dehydratase large subunit: BAU06_01200, BAU06_04330, BAU06_07235, BAU06_09545, BAU06_12120, BAU06_13180, BAU06_19905, BAU06_23230.
- Links 2-Oxo-5-methylthiopentanoic acid and Homomethionine. 2-Oxo-5-methylthiopentanoic acid + L-Amino acid <=> Homomethionine + 2-Oxo acid (R08622, EC 2.6.1.-). Catalysed by branched-chain amino acid aminotransferase: BAU06_05550.
- 2-(3'-Methylthio)propylmalic acid <=> 3-(3'-Methylthio)propylmalic acid (R08624, EC 4.2.1.170). Catalysed by 3-isopropylmalate/(R)-2-methylmalate dehydratase large subunit: BAU06_01200, BAU06_04330, BAU06_07235, BAU06_09545, BAU06_12120, BAU06_13180, BAU06_19905, BAU06_23230.
- Links 2-Oxo-6-methylthiohexanoic acid and Dihomomethionine. 2-Oxo-6-methylthiohexanoic acid + L-Amino acid <=> Dihomomethionine + 2-Oxo acid (R08626, EC 2.6.1.-). Catalysed by branched-chain amino acid aminotransferase: BAU06_05550.
- 2-(4'-Methylthio)butylmalic acid <=> 3-(4'-Methylthio)butylmalic acid (R08628, EC 4.2.1.170). Catalysed by 3-isopropylmalate/(R)-2-methylmalate dehydratase large subunit: BAU06_01200, BAU06_04330, BAU06_07235, BAU06_09545, BAU06_12120, BAU06_13180, BAU06_19905, BAU06_23230.
- 2-(5'-Methylthio)pentylmalic acid <=> 3-(5'-Methylthio)pentylmalic acid (R08634, EC 4.2.1.170). Catalysed by 3-isopropylmalate/(R)-2-methylmalate dehydratase large subunit: BAU06_01200, BAU06_04330, BAU06_07235, BAU06_09545, BAU06_12120, BAU06_13180, BAU06_19905, BAU06_23230.
- 2-(6'-Methylthio)hexylmalic acid <=> 3-(6'-Methylthio)hexylmalic acid (R08641, EC 4.2.1.170). Catalysed by 3-isopropylmalate/(R)-2-methylmalate dehydratase large subunit: BAU06_01200, BAU06_04330, BAU06_07235, BAU06_09545, BAU06_12120, BAU06_13180, BAU06_19905, BAU06_23230.
- 2-(7'-Methylthio)heptylmalic acid <=> 3-(7'-Methylthio)heptylmalic acid (R08645, EC 4.2.1.170). Catalysed by 3-isopropylmalate/(R)-2-methylmalate dehydratase large subunit: BAU06_01200, BAU06_04330, BAU06_07235, BAU06_09545, BAU06_12120, BAU06_13180, BAU06_19905, BAU06_23230.

[Modules complete in this genome]
- Valine/isoleucine biosynthesis, pyruvate => valine / 2-oxobutanoate => isoleucine (M00019)
- Ornithine biosynthesis, glutamate => ornithine (M00028)
- Ectoine biosynthesis, aspartate => ectoine (M00033)
- Citrate cycle, first carbon oxidation, oxaloacetate => 2-oxoglutarate (M00010)
- Citrate cycle, second carbon oxidation, 2-oxoglutarate => oxaloacetate (M00011)
- Leucine biosynthesis, 2-oxoisovalerate => 2-oxoisocaproate (M00432)
- Pyruvate oxidation, pyruvate => acetyl-CoA (M00307)
